Gut microbiome atlas model msp_0674: Sulfur metabolism
Organism: [Eubacterium] sp. 2789STDY5834909 (metagenomic species pangenome msp_0674)
4 reactions.
The model file names no subsystems; reactions are grouped by the subsystem or pathway that their identifiers have in BiGG, VMH, KEGG or MetaCyc, so a group may be only a fragment of its pathway.

1. 3'-Phospho-5'-adenylyl sulfate 3'(2')-phosphohydrolase (rxn00360), EC 3.1.3.7
   H2O + 3-phosphoadenylylsulfate → Phosphate + H+ + APS  (cytosol)

2. AMP,sulfite:(FAD) oxidoreductase (rxn11934), EC 1.8.99.2
   APS + FADH2 → FAD + AMP + Sulfite  (cytosol)

3. hydrogen-sulfide:NADP+ oxidoreductase (rxn00623), EC 1.8.1.2, 1.8.2.2
   3 NADPH + 4 H+ + Sulfite → 3 H2O + 3 NADP + H2S  (cytosol)

4. Sulfur:oxygen oxidoreductase (rxn00565), EC 1.13.11.18
   H2O + O2 + S → H+ + Sulfite  (cytosol)